Sulfur Metabolism (Ethanesulfonate) (SMP0441164)

Organism: Helicobacter pylori J99
Category: Metabolite Pathway / Metabolic
Propagated by homology from SMP0000942

Description:
The sulfur metabolism pathway starts in three possible ways. The first is the uptake of sulfate through an active transport reaction via a sulfate transport system containing an ATP-binding protein which hydrolyses ATP. Sulfate is converted by the sulfate adenylyltransferase enzymatic complex to adenosine phosphosulfate through the addition of adenine from a molecule of ATP, along with one phosphate group. Adenosine phosphosulfate is further converted to phoaphoadenosine phosphosulfate through an ATP hydrolysis and dehydrogenation reaction by the adenylyl-sulfate kinase. Phoaphoadenosine phosphosulfate is finally dehydrogenated and converted to sulfite by phosphoadenosine phosphosulfate reductase. This reaction requires magnesium, and adenosine 3',5'-diphosphate is the bi-product. A thioredoxin is also oxidized. Sulfite can also be produced from the dehydrogenation of cyanide along with the conversion of thiosulfate to thiocyanate by the thiosulfate sulfurtransferase enzymatic complex. Sulfite next undergoes a series of reactions that lead to the production of pyruvic acid, which is a precursor for pathways such as gluconeogenesis. The first reaction in this series is the conversion of sulfite to hydrogen sulfide through hygrogenation and the deoxygenation of sulfite to form a water molecule. The reaction is catalyzed by the sulfite reductase [NADPH] flavoprotein alpha and beta components. Siroheme, 4Fe-4S, flavin mononucleotide, and FAD function as cofactors or prosthetic groups. Hydrogen sulfide next undergoes dehydrogenation in a reversible reaction to form L-Cysteine and acetic acid, via the cysteine synthase complex and the coenzyme pyridoxal 5'-phosphate. L-Cysteine is dehydrogenated and converted to 2-aminoacrylic acid (a bronsted acid) and hydrogen sulfide(which may be reused) by a larger enzymatic complex composed of cysteine synthase A/B, protein malY, cystathionine-β-lyase, and tryptophanase, along with the coenzyme pyridoxal 5'-phosphate. 2-aminoacrylic acid isomerizes to 2-iminopropanoate, which along with a water molecule and a hydrogen ion is lastly converted to pyruvic acid and ammonium in a spontaneous fashion. The second possible initial starting point for sulfur metabolism is the import of taurine(an alternate sulfur source) into the cytoplasm via the taurine ABC transporter complex. Taurine, oxoglutaric acid, and oxygen are converted to sulfite by the alpha-ketoglutarate-dependent taurine dioxygenase. Carbon dioxide, succinic acid, and aminoacetaldehyde are bi-products of this reaction. Sulfite next enters pyruvic acid synthesis as already described. The third variant of sulfur metabolism starts with the import of an alkyl sulfate, in this case 1-butanesulfonate, into the cytoplasm via an aliphatic sulfonate ABC transporter complex which hydrolyses ATP. 1-butanesulfonate is dehydrogenated and along with oxygen is converted to sulfite and betaine aldehyde by the FMNH2-dependent alkanesulfonate monooxygenase enzyme. Water and flavin mononucleotide(which is used in a subsequent reaction as a prosthetic group) are also produced. Sulfite is next converted to pyruvic acid by the process already described.